ARGININE AND PROLINE METABOLISM in an organism or community that the file does not name
Subsystem of reduced_model_S39 (LewisLabUCSD/iCHO3K), a genome-scale metabolic model of an organism or community that the file does not name. It holds 29 reactions and 30 genes.

1. adenosylmethionine decarboxylase, EC 4.1.1.50
   proton + s-adenosyl-l-methionine => s-adenosylmethioninamine + co2  (cytosol)
   Genes: Amd1 or LOC100769515

2. GAUGE-R10107
   l-argininium(1+) + proton + nicotinamide adenine dinucleotide - reduced + o2 <=> h2o + nicotinamide adenine dinucleotide + n-(omega)-hydroxyarginine  (cytosol)

3. L-Ornithine Carboxy-Lyase (Putrescine-Forming)
   proton + ornithine => co2 + putrescine  (extracellular space)
   Genes: Odc1

4. 5'-methylthioadenosine phosphorylase, EC 2.4.2.28
   phosphate + 5-methylthioadenosine => 5-methylthio-5-deoxy-d-ribose 1-phosphate + adenine  (cytosol)
   Genes: Mtap

5. 5-methylthioribose-1-phosphate isomerase, EC 5.3.1.23
   5-methylthio-5-deoxy-d-ribose 1-phosphate <=> 5-methylthio-5-deoxy-d-ribulose 1-phosphate  (cytosol)
   Genes: Mri1

6. 5-Methylthio-5-deoxy-D-ribulose 1-phosphate dehydratase, EC 4.2.1.109
   5-methylthio-5-deoxy-d-ribulose 1-phosphate => h2o + 2,3-diketo-5-methylthio-1-phosphopentane  (cytosol)
   Genes: Apip

7. Enolase-phosphatase E1, EC 3.1.3.77
   h2o + 2,3-diketo-5-methylthio-1-phosphopentane => proton + 1,2-dihydroxy-5-(methylthio)pent-1-en-3-one + phosphate  (cytosol)
   Genes: Enoph1

8. 1;2-dihydroxy-3-keto-5-methylthiopentene dioxygenase, EC 1.13.11.54
   o2 + 1,2-dihydroxy-5-(methylthio)pent-1-en-3-one => proton + 2-keto-4-methylthiobutyrate + formate  (cytosol)
   Genes: Adi1 or LOC100754671

9. 2-keto-4-methylthiobutyrate transamination
   2 proton + l-glutamine + 2-keto-4-methylthiobutyrate => l-glutamate(1-) + l-methionine  (cytosol)

10. Putrescine:oxygen oxidoreductase (deaminating), EC 1.4.3.10, 1.4.3.22, 1.4.3.6
   h2o + o2 + putrescine => ammonium + hydrogen peroxide + 4-aminobutanal  (cytosol)
   Genes: LOC100771382 or Aoc3 or Aoc2 or LOC100763954

11. L-Arginine, NADPH:Oxygen Oxidoreductase (Nitric-Oxide-Forming)
   2 l-argininium(1+) + 4 o2 + 3 nicotinamide adenine dinucleotide phosphate - reduced => 2 l-citrulline + 4 h2o + 3 nicotinamide adenine dinucleotide phosphate + 2 nitric oxide  (cytosol)
   Genes: Nos2 or Nos1 or Nos3

12. Spermine oxidase
   h2o + o2 + spermine c10h30n4 => hydrogen peroxide + spermidine + beta-aminopropion aldehyde  (cytosol)
   Genes: Smox

13. Spermidine acetyltransferase
   acetyl-coa + spermidine => proton + coenzyme a + n1-acetylspermidine  (cytosol)
   Genes: Sat2 or Sat1

14. 2-dehydro-3-deoxy-phosphogluconate aldolase, mitochondrial, EC 4.1.3.16, 4.1.3.42
   4 hydroxy 2 oxoglutarate c5h4o6 <=> glyoxylate + pyruvate  (mitochondrion)
   Genes: Hoga1

15. L-erythro-4-Hydroxyglutamate:2-oxoglutarate aminotransferase 2, mitochondrial
   oxaloacetate + l erythro 4 hydroxyglutamate c5h8no5 => l-aspartate(1-) + 4 hydroxy 2 oxoglutarate c5h4o6  (mitochondrion)
   Genes: Got2

16. L-erythro-4-Hydroxyglutamate:2-oxoglutarate aminotransferase, mitochondrial, EC 2.6.1.23
   2-oxoglutarate + l erythro 4 hydroxyglutamate c5h8no5 => l-glutamate(1-) + 4 hydroxy 2 oxoglutarate c5h4o6  (mitochondrion)
   Genes: Got2

17. L-Proline, 2-Oxoglutarate:Oxygen Oxidoreductase (4-Hydroxylating)
   o2 + 2-oxoglutarate + l-proline => co2 + trans 4 hydroxy l proline c5h9no3 + succinate  (cytosol)
   Genes: P4ha2 or P4ha1 or P4ha3

18. trans-4-Hydroxy-L-proline:NAD+ 5-oxidoreductase Arginine and proline metabolism EC:1.5.1.2
   nicotinamide adenine dinucleotide + trans 4 hydroxy l proline c5h9no3 <=> 2 proton + nicotinamide adenine dinucleotide - reduced + l 1 pyrroline 3 hydroxy 5 carboxylate c5h6no3  (cytosol)
   Genes: Pycr2 or Pycr1

19. trans-4-Hydroxy-L-proline:NADP+ 5-oxidoreductase Arginine and proline metabolism EC:1.5.1.2
   nicotinamide adenine dinucleotide phosphate + trans 4 hydroxy l proline c5h9no3 <=> 2 proton + l 1 pyrroline 3 hydroxy 5 carboxylate c5h6no3 + nicotinamide adenine dinucleotide phosphate - reduced  (cytosol)
   Genes: Pycr2 or Pycr1

20. L-Proline, 2-Oxoglutarate:Oxygen Oxidoreductase (4-Hydroxylating)
   2-oxoglutarate + o2 + l-proline => co2 + trans 4 hydroxy l proline c5h9no3 + succinate  (mitochondrion)
   Genes: P4ha2 or P4ha1 or P4ha3

21. trans-4-Hydroxy-L-proline:NAD+ 5-oxidoreductase Arginine and proline metabolism EC:1.5.1.2, EC 1.5.1.12
   nicotinamide adenine dinucleotide + trans 4 hydroxy l proline c5h9no3 <=> 2 proton + nicotinamide adenine dinucleotide - reduced + l 1 pyrroline 3 hydroxy 5 carboxylate c5h6no3  (mitochondrion)
   Genes: Pycr1 or Pycr2

22. trans-4-Hydroxy-L-proline:NAD+ 5-oxidoreductase Arginine and proline metabolism EC:1.5.1.2, EC 1.5.1.12
   trans 4 hydroxy l proline c5h9no3 + nicotinamide adenine dinucleotide phosphate <=> 2 proton + l 1 pyrroline 3 hydroxy 5 carboxylate c5h6no3 + nicotinamide adenine dinucleotide phosphate - reduced  (mitochondrion)
   Genes: Pycr1 or Pycr2

23. L-1-Pyrroline-3-hydroxy-5-carboxylate:NADP+ oxidoreductase Arginine and proline metabolism EC:1.5.1.12, EC 1.2.1.88
   2 h2o + l 1 pyrroline 3 hydroxy 5 carboxylate c5h6no3 + nicotinamide adenine dinucleotide phosphate <=> proton + l erythro 4 hydroxyglutamate c5h8no5 + nicotinamide adenine dinucleotide phosphate - reduced  (mitochondrion)
   Genes: Aldh4a1

24. pyrroline-5-carboxylate reductase, EC 1.5.1.2
   2 proton + 1-pyrroline-5-carboxylate + nicotinamide adenine dinucleotide phosphate - reduced => nicotinamide adenine dinucleotide phosphate + l-proline  (cytosol)
   Genes: Pycr2 or Pycr3

25. Proline dehydrogenase, EC 1.5.-.-, 1.5.99.8
   l-proline + flavin adenine dinucleotide oxidized => proton + 1-pyrroline-5-carboxylate + flavin adenine dinucleotide reduced  (cytosol)
   Genes: Prodh2

26. pyrroline-5-carboxylate reductase (m), EC 1.5.1.2
   2 proton + nicotinamide adenine dinucleotide phosphate - reduced + 1-pyrroline-5-carboxylate => l-proline + nicotinamide adenine dinucleotide phosphate  (mitochondrion)
   Genes: Pycr1 or Pycr2

27. proline oxidase (NAD), mitochondrial, EC 1.5.1.2, 1.5.99.8
   l-proline + ubiquinone-10 => proton + 1-pyrroline-5-carboxylate + ubiquinol-10  (mitochondrion)
   Genes: Prodh or Prodh2

28. pyrroline-5-carboxylate reductase (m), EC 1.5.1.2, 1.5.99.8
   2 proton + nicotinamide adenine dinucleotide - reduced + 1-pyrroline-5-carboxylate => nicotinamide adenine dinucleotide + l-proline  (mitochondrion)
   Genes: Pycr1 or Pycr2

29. Proline dehydrogenase (m), EC 1.5.-.-, 1.5.99.8
   l-proline + flavin adenine dinucleotide oxidized => proton + 1-pyrroline-5-carboxylate + flavin adenine dinucleotide reduced  (mitochondrion)
   Genes: Prodh or Prodh2

Genes: Amd1, LOC100769515, Adi1, LOC100754671, Hoga1, Got2, Enoph1, Odc1, P4ha2, P4ha1, P4ha3, Pycr1, Pycr2, Apip, Mtap, Mri1, Pycr3, Prodh, Prodh2, LOC100771382, Aoc3, Aoc2, LOC100763954, Nos2, Nos1, Nos3, Aldh4a1, Sat2, Sat1, Smox